chorismate biosynthesis from 3-dehydroquinate in an organism that the file does not name
Subsystem of halo_metacycmodel_60 (Halo-GEM), a genome-scale metabolic model of an organism that the file does not name. It holds 5 reactions and 5 genes.

- 3-dehydroquinate ⇌ 3-dehydroshikimate + H2O in the system. 3-dehydroquinate dehydratase (EC 4.2.1.10), encoded by g1826.
- 3-dehydroshikimate + NADPH + H+ → NADP+ + shikimate in the system. shikimate 5-dehydrogenase;shikimate dehydrogenase (EC 1.1.1.25), encoded by g2581.
- ATP + shikimate ⇌ ADP + H+ + shikimate 3-phosphate in the system. shikimate kinase (EC 2.7.1.71), encoded by g2682.
- phosphoenolpyruvate + shikimate 3-phosphate ⇌ 5-enolpyruvoyl-shikimate 3-phosphate + phosphate in the system. 5-enolpyruvoylshikimate-3-phosphate synthase;3-phosphoshikimate 1-carboxyvinyltransferase (EC 2.5.1.19), encoded by g0038.
- 5-enolpyruvoyl-shikimate 3-phosphate → chorismate + phosphate in the system. chorismate synthase (EC 4.2.3.5), encoded by g3142.

Genes: g3142, g1826, g0038, g2682, g2581